One subsystem of AGORA2 Helicobacter pylori GAM244Ai, a genome-scale metabolic model of Helicobacter pylori GAM244Ai, version 2.01: 10 reactions and 10 genes.
Reactions are grouped by the subsystem they have in other AGORA2 strains.

reaction | equation | compartment | EC | gene rule | PMID
L-alanine dehydrogenase | L-alanine + Water + Nicotinamide adenine dinucleotide -> proton + Nicotinamide adenine dinucleotide - reduced + Ammonium + Pyruvate | cytoplasm | 1.4.1.1 | 1159035.3.234.peg | -
Alanine Racemase | L-alanine <-> D-alanine | cytoplasm | 5.1.1.1 | 1159035.3.972.peg | -
D-alanine--D-alanine ligase (EC 6.3.2.4) | 2 D-alanine + ATP -> ADP + D-Alanyl-D-alanine + proton + hydrogenphosphate | cytoplasm | 6.3.2.4 | - | -
D-Amino acid dehydrogenase | D-alanine + Flavin adenine dinucleotide oxidized + Water -> Flavin adenine dinucleotide reduced + Ammonium + Pyruvate | cytoplasm | 1.4.99.1 | HMPREF1407_RS03510 | -
Argininosuccinate Lyase | N(omega)-(L-Arginino)succinate <-> L-arginine + Fumarate | cytoplasm | 4.3.2.1 | 1159035.3.513_25.peg | -
L Aspartate ammonia ligase ADP forming, irreversible | L-aspartate + ATP + Ammonium -> ADP + L-asparagine + proton + hydrogenphosphate | cytoplasm | - | WP_001944949.1 | -
L-Asparagine:hydroxylamine gamma-aspartyltransferase | L-asparagine + proton + Hydroxylamine <-> L-Aspartylhydroxamate + Ammonium | cytoplasm | - | WP_000117362.1 | -
L-Asparagine Amidohydrolase / Cyanoamino Acid Metabolism / Nitrogen Metabolism Ec:3.5.1.1 Ec:3.5.1.38 | L-asparagine + Water -> L-aspartate + Ammonium | cytoplasm | 3.5.1.38 | 1159035.3.108_15.peg | -
L-aspartase | L-aspartate -> Fumarate + Ammonium | cytoplasm | 4.3.1.1 | WP_001217501.1 or HMPREF1407_RS02810 | -
Aspartate Transaminase | 2-Oxoglutarate + L-aspartate <-> L-glutamate + Oxaloacetate | cytoplasm | 2.6.1.1 | 1159035.3.773.peg | -

Genes: 1159035.3.234.peg, 1159035.3.972.peg, 1159035.3.513_25.peg, WP_001944949.1, WP_001217501.1, HMPREF1407_RS02810, 1159035.3.773.peg, HMPREF1407_RS03510, WP_000117362.1, 1159035.3.108_15.peg

Subsystem: Alanine and aspartate metabolism